Pathway: Lipoic acid metabolism - Geobacillus sp. C56-T3
KEGG pathway gct00785
Organism: Geobacillus sp. C56-T3 (Prokaryotes > Bacteria > Bacilli > Geobacillus)
Genes are placed on KEGG's reference pathway by orthology. The organism may not use every step.
Class: Metabolism > Metabolism of cofactors and vitamins

Pyruvate oxidation, pyruvate => acetyl-CoA (module M00307, complete in this genome):
1. Pyruvate + Thiamin diphosphate => 2-(alpha-Hydroxyethyl)thiamine diphosphate. Pyruvate + Thiamin diphosphate <=> 2-(alpha-Hydroxyethyl)thiamine diphosphate + CO2 (R00014, EC 1.2.4.1). Catalysed by pyruvate dehydrogenase E1 component subunit alpha: GC56T3_2515, GC56T3_3235; pyruvate dehydrogenase E1 component subunit beta: GC56T3_2514, GC56T3_3234.
2. 2-(alpha-Hydroxyethyl)thiamine diphosphate + Enzyme N6-(lipoyl)lysine <=> [Dihydrolipoyllysine-residue acetyltransferase] S-acetyldihydrolipoyllysine + Thiamin diphosphate (R03270, EC 1.2.4.1). Catalysed by pyruvate dehydrogenase E1 component subunit alpha: GC56T3_2515, GC56T3_3235; pyruvate dehydrogenase E1 component subunit beta: GC56T3_2514, GC56T3_3234.
3. [Dihydrolipoyllysine-residue acetyltransferase] S-acetyldihydrolipoyllysine => Acetyl-CoA + Enzyme N6-(dihydrolipoyl)lysine. Acetyl-CoA + Enzyme N6-(dihydrolipoyl)lysine <=> CoA + [Dihydrolipoyllysine-residue acetyltransferase] S-acetyldihydrolipoyllysine (R02569, EC 2.3.1.12). Catalysed by pyruvate dehydrogenase E2 component (dihydrolipoyllysine-residue acetyltransferase): GC56T3_2513, GC56T3_2833, GC56T3_3236.
- Alternative to steps 1-3: Pyruvate => Acetyl-CoA. Pyruvate + CoA + NAD+ <=> Acetyl-CoA + CO2 + NADH + H+ (R00209, EC 1.2.1.104). Catalysed by pyruvate dehydrogenase E1 component subunit alpha: GC56T3_2515, GC56T3_3235; pyruvate dehydrogenase E1 component subunit beta: GC56T3_2514, GC56T3_3234; dihydrolipoyl dehydrogenase: GC56T3_1111, GC56T3_2512; pyruvate dehydrogenase E2 component (dihydrolipoyllysine-residue acetyltransferase): GC56T3_2513, GC56T3_2833, GC56T3_3236.
4. Enzyme N6-(dihydrolipoyl)lysine <=> Enzyme N6-(lipoyl)lysine. Enzyme N6-(dihydrolipoyl)lysine + NAD+ <=> Enzyme N6-(lipoyl)lysine + NADH + H+ (R07618, EC 1.8.1.4). Catalysed by dihydrolipoyl dehydrogenase: GC56T3_1111, GC56T3_2512.

Glycine cleavage system (module M00621, complete in this genome):
1. Glycine + Lipoylprotein <=> [Protein]-S8-aminomethyldihydrolipoyllysine + CO2 (R03425, EC 1.4.4.2). Catalysed by glycine cleavage system P protein (glycine dehydrogenase) subunit 1: GC56T3_1063; glycine cleavage system P protein (glycine dehydrogenase) subunit 2: GC56T3_1064.
2. [Protein]-S8-aminomethyldihydrolipoyllysine + Tetrahydrofolate <=> Dihydrolipoylprotein + 5,10-Methylenetetrahydrofolate + Ammonia (R04125, EC 2.1.2.10). Catalysed by glycine cleavage system T protein (aminomethyltransferase): GC56T3_1062.
3. Dihydrolipoylprotein <=> Lipoylprotein. Dihydrolipoylprotein + NAD+ <=> Lipoylprotein + NADH + H+ (R03815, EC 1.8.1.4). Catalysed by dihydrolipoyl dehydrogenase: GC56T3_1111, GC56T3_2512.
4. From the substrate of step 2: Glycine + Tetrahydrofolate => Ammonia + 5,10-Methylenetetrahydrofolate. Glycine + Tetrahydrofolate + NAD+ <=> 5,10-Methylenetetrahydrofolate + Ammonia + CO2 + NADH + H+ (R01221, EC 1.4.1.27). Catalysed by glycine cleavage system P protein (glycine dehydrogenase) subunit 1: GC56T3_1063; glycine cleavage system P protein (glycine dehydrogenase) subunit 2: GC56T3_1064; dihydrolipoyl dehydrogenase: GC56T3_1111, GC56T3_2512; glycine cleavage system T protein (aminomethyltransferase): GC56T3_1062; glycine cleavage system H protein: GC56T3_0499.

Lipoic acid biosynthesis, animals and bacteria, octanoyl-ACP => dihydrolipoyl-H => dihydrolipoyl-E2 (module M00883, complete in this genome):
1. Octanoyl-[acp] => [Glycine cleavage system H]-N6-octanoyl-L-lysine. Octanoyl-[acp] + Glycine cleavage system H <=> [Glycine cleavage system H]-N6-octanoyl-L-lysine + Acyl-carrier protein (R12428, EC 2.3.1.181). Catalysed by lipoyl(octanoyl) transferase: GC56T3_1068.
2. [Glycine cleavage system H]-N6-octanoyl-L-lysine => Dihydrolipoylprotein. [Glycine cleavage system H]-N6-octanoyl-L-lysine + [Fe-S] cluster scaffold protein carrying a [4Fe-4S]2+ cluster + 2 S-Adenosyl-L-methionine + 2 Reduced [2Fe-2S] ferredoxin + 8 H+ <=> Dihydrolipoylprotein + [Fe-S] cluster scaffold protein + 2 Hydrogen sulfide + 4 Fe2+ + 2 L-Methionine + 2 5'-Deoxyadenosine + 2 Oxidized [2Fe-2S] ferredoxin (R12424, EC 2.8.1.8). Catalysed by lipoyl synthase: GC56T3_0531.
3. Dihydrolipoylprotein => Enzyme N6-(dihydrolipoyl)lysine. Dihydrolipoylprotein + Lipoyl-carrier protein E2 <=> Glycine cleavage system H + Enzyme N6-(dihydrolipoyl)lysine (R12432, EC 2.3.1.204). Catalysed by lipoyl-[GcvH]:protein N-lipoyltransferase: GC56T3_3399.

Further reactions:
- [Lipoyl-carrier protein E2]-N6-octanoyl-L-lysine => Enzyme N6-(dihydrolipoyl)lysine. [Lipoyl-carrier protein E2]-N6-octanoyl-L-lysine + [Fe-S] cluster scaffold protein carrying a [4Fe-4S]2+ cluster + 2 S-Adenosyl-L-methionine + 2 Reduced [2Fe-2S] ferredoxin + 8 H+ <=> Enzyme N6-(dihydrolipoyl)lysine + [Fe-S] cluster scaffold protein + 2 Hydrogen sulfide + 4 Fe2+ + 2 L-Methionine + 2 5'-Deoxyadenosine + 2 Oxidized [2Fe-2S] ferredoxin (R12423, EC 2.8.1.8). Catalysed by lipoyl synthase: GC56T3_0531.
- Links Enzyme N6-(dihydrolipoyl)lysine + 2-Methylpropanoyl-CoA and [Dihydrolipoyllysine-residue (2-methylpropanoyl)transferase] S-(2-methylpropanoyl)dihydrolipoyllysine. 2-Methylpropanoyl-CoA + Enzyme N6-(dihydrolipoyl)lysine <=> CoA + [Dihydrolipoyllysine-residue (2-methylpropanoyl)transferase] S-(2-methylpropanoyl)dihydrolipoyllysine (R02662, EC 2.3.1.168). Catalysed by 2-oxoisovalerate dehydrogenase E2 component (dihydrolipoyl transacylase): GC56T3_1114.
- Links Enzyme N6-(dihydrolipoyl)lysine + (S)-2-Methylbutanoyl-CoA and [Dihydrolipoyllysine-residue (2-methylpropanoyl)transferase] S-(2-methylbutanoyl)dihydrolipoyllysine. (S)-2-Methylbutanoyl-CoA + Enzyme N6-(dihydrolipoyl)lysine <=> CoA + [Dihydrolipoyllysine-residue (2-methylpropanoyl)transferase] S-(2-methylbutanoyl)dihydrolipoyllysine (R03174, EC 2.3.1.168). Catalysed by 2-oxoisovalerate dehydrogenase E2 component (dihydrolipoyl transacylase): GC56T3_1114.
- Links Enzyme N6-(dihydrolipoyl)lysine + 3-Methylbutanoyl-CoA and [Dihydrolipoyllysine-residue (2-methylpropanoyl)transferase] S-(3-methylbutanoyl)dihydrolipoyllysine. 3-Methylbutanoyl-CoA + Enzyme N6-(dihydrolipoyl)lysine <=> CoA + [Dihydrolipoyllysine-residue (2-methylpropanoyl)transferase] S-(3-methylbutanoyl)dihydrolipoyllysine (R04097, EC 2.3.1.168). Catalysed by 2-oxoisovalerate dehydrogenase E2 component (dihydrolipoyl transacylase): GC56T3_1114.
- 2-Oxoglutarate + Thiamin diphosphate => 3-Carboxy-1-hydroxypropyl-ThPP. 2-Oxoglutarate + Thiamin diphosphate <=> 3-Carboxy-1-hydroxypropyl-ThPP + CO2 (R00621, EC 1.2.4.2). Catalysed by 2-oxoglutarate dehydrogenase E1 component: GC56T3_2549.
- 3-Carboxy-1-hydroxypropyl-ThPP + Enzyme N6-(lipoyl)lysine <=> [Dihydrolipoyllysine-residue succinyltransferase] S-succinyldihydrolipoyllysine + Thiamin diphosphate (R03316, EC 1.2.4.2). Catalysed by 2-oxoglutarate dehydrogenase E1 component: GC56T3_2549.
- Links Thiamin diphosphate + 3-Methyl-2-oxobutanoic acid and 2-Methyl-1-hydroxypropyl-ThPP. 3-Methyl-2-oxobutanoic acid + Thiamin diphosphate <=> 2-Methyl-1-hydroxypropyl-ThPP + CO2 (R07599, EC 1.2.4.4). Catalysed by 2-oxoisovalerate dehydrogenase E1 component subunit alpha: GC56T3_1112; 2-oxoisovalerate dehydrogenase E1 component subunit beta: GC56T3_1113.
- Links 2-Methyl-1-hydroxypropyl-ThPP + Enzyme N6-(lipoyl)lysine and Thiamin diphosphate + [Dihydrolipoyllysine-residue (2-methylpropanoyl)transferase] S-(2-methylpropanoyl)dihydrolipoyllysine. 2-Methyl-1-hydroxypropyl-ThPP + Enzyme N6-(lipoyl)lysine <=> [Dihydrolipoyllysine-residue (2-methylpropanoyl)transferase] S-(2-methylpropanoyl)dihydrolipoyllysine + Thiamin diphosphate (R07600, EC 1.2.4.4). Catalysed by 2-oxoisovalerate dehydrogenase E1 component subunit alpha: GC56T3_1112; 2-oxoisovalerate dehydrogenase E1 component subunit beta: GC56T3_1113.
- Links Thiamin diphosphate + 4-Methyl-2-oxopentanoate and 3-Methyl-1-hydroxybutyl-ThPP. 4-Methyl-2-oxopentanoate + Thiamin diphosphate <=> 3-Methyl-1-hydroxybutyl-ThPP + CO2 (R07601, EC 1.2.4.4). Catalysed by 2-oxoisovalerate dehydrogenase E1 component subunit alpha: GC56T3_1112; 2-oxoisovalerate dehydrogenase E1 component subunit beta: GC56T3_1113.
- Links 3-Methyl-1-hydroxybutyl-ThPP + Enzyme N6-(lipoyl)lysine and Thiamin diphosphate + [Dihydrolipoyllysine-residue (2-methylpropanoyl)transferase] S-(3-methylbutanoyl)dihydrolipoyllysine. 3-Methyl-1-hydroxybutyl-ThPP + Enzyme N6-(lipoyl)lysine <=> [Dihydrolipoyllysine-residue (2-methylpropanoyl)transferase] S-(3-methylbutanoyl)dihydrolipoyllysine + Thiamin diphosphate (R07602, EC 1.2.4.4). Catalysed by 2-oxoisovalerate dehydrogenase E1 component subunit alpha: GC56T3_1112; 2-oxoisovalerate dehydrogenase E1 component subunit beta: GC56T3_1113.
- Links Thiamin diphosphate + (S)-3-Methyl-2-oxopentanoic acid and 2-Methyl-1-hydroxybutyl-ThPP. (S)-3-Methyl-2-oxopentanoic acid + Thiamin diphosphate <=> 2-Methyl-1-hydroxybutyl-ThPP + CO2 (R07603, EC 1.2.4.4). Catalysed by 2-oxoisovalerate dehydrogenase E1 component subunit alpha: GC56T3_1112; 2-oxoisovalerate dehydrogenase E1 component subunit beta: GC56T3_1113.
- Links 2-Methyl-1-hydroxybutyl-ThPP + Enzyme N6-(lipoyl)lysine and Thiamin diphosphate + [Dihydrolipoyllysine-residue (2-methylpropanoyl)transferase] S-(2-methylbutanoyl)dihydrolipoyllysine. 2-Methyl-1-hydroxybutyl-ThPP + Enzyme N6-(lipoyl)lysine <=> [Dihydrolipoyllysine-residue (2-methylpropanoyl)transferase] S-(2-methylbutanoyl)dihydrolipoyllysine + Thiamin diphosphate (R07604, EC 1.2.4.4). Catalysed by 2-oxoisovalerate dehydrogenase E1 component subunit alpha: GC56T3_1112; 2-oxoisovalerate dehydrogenase E1 component subunit beta: GC56T3_1113.
- [Dihydrolipoyllysine-residue succinyltransferase] S-glutaryldihydrolipoyllysine => Enzyme N6-(dihydrolipoyl)lysine + Glutaryl-CoA. Glutaryl-CoA + Enzyme N6-(dihydrolipoyl)lysine <=> CoA + [Dihydrolipoyllysine-residue succinyltransferase] S-glutaryldihydrolipoyllysine (R02571, EC 2.3.1.61). Catalysed by 2-oxoglutarate dehydrogenase E2 component (dihydrolipoamide succinyltransferase): GC56T3_2548.
- [Dihydrolipoyllysine-residue succinyltransferase] S-succinyldihydrolipoyllysine => Succinyl-CoA + Enzyme N6-(dihydrolipoyl)lysine. Succinyl-CoA + Enzyme N6-(dihydrolipoyl)lysine <=> CoA + [Dihydrolipoyllysine-residue succinyltransferase] S-succinyldihydrolipoyllysine (R02570, EC 2.3.1.61). Catalysed by 2-oxoglutarate dehydrogenase E2 component (dihydrolipoamide succinyltransferase): GC56T3_2548.

Modules complete in this genome:
- Glycine cleavage system (M00621)
- Pyruvate oxidation, pyruvate => acetyl-CoA (M00307)
- Lipoic acid biosynthesis, animals and bacteria, octanoyl-ACP => dihydrolipoyl-H => dihydrolipoyl-E2 (M00883)
